De Novo Triacylglycerol Biosynthesis TG(10:0/14:0/i-24:0) (SMP0104911, PW105952)

Organism: Rattus norvegicus
Category: Metabolite Pathway / Metabolic

Description
A triglyceride (TG, triacylglycerol, TAG, or triacylglyceride) is an ester derived from glycerol and three fatty acids. Triglycerides are the main constituents of body fat in humans and other animals, as well as vegetable fat. They are also present in the blood to enable the bidirectional transference of adipose fat and blood glucose from the liver, and are a major component of human skin oils (Wikipedia). De novo biosynthesis of triglycerides is also known as the phosphatidic acid pathway, and it is mainly associated with the liver and adipose tissue. All membrane-localized enzymes are coloured dark green in the image. First, dihydroxyacetone phosphate (or glycerone phosphate) from glycolysis is used by the cytosolic enzyme glycerol-3-phosphate dehydrogenase [NAD(+)] to synthesize sn-glycerol 3-phosphate. Second, the mitochondrial outer membrane enzyme glycerol-3-phosphate acyltransferase esterifies an acyl-group to the sn-1 position of sn-glycerol 3-phosphate to form 1-acyl-sn-glycerol 3-phosphate (lysophosphatidic acid or LPA). The next three steps are localized to the endoplasmic reticulum membrane. The enzyme 1-acyl-sn-glycerol-3-phosphate acyltransferase converts LPA into phosphatidic acid (1,2-diacyl-sn-glycerol 3-phosphate) by esterifying an acyl-group to the sn-2 position of the glycerol backbone. Next, magnesium-dependent phosphatidate phosphatase catalyzes the conversion of phosphatidic acid into diacylglycerol. Last, the enzyme diacylglycerol O-acyltransferase synthesizes triacylglycerol from diacylglycerol and a fatty acyl-CoA.

Reactions and transport
1. NADH + Dihydroxyacetone phosphate + Hydrogen Ion => NAD + Glycerol 3-phosphate; enzyme: Glycerol-3-phosphate dehydrogenase [NAD(+)], cytoplasmic (Gpd1l)
2. Decanoyl-CoA + Glycerol 3-phosphate => Coenzyme A + LPA(10:0/0:0); enzyme: Glycerol-3-phosphate acyltransferase 2, mitochondrial (Gpat2)
3. Transport: LPA(10:0/0:0) [Mitochondrial Outer Membrane] => LPA(10:0/0:0) [Endoplasmic Reticulum Membrane]
4. LPA(10:0/0:0) + Tetradecanoyl-CoA => Coenzyme A + PA(10:0/14:0); enzyme: 1-acylglycerol-3-phosphate O-acyltransferase 1
5. PA(10:0/14:0) + Water => DG(10:0/14:0/0:0) + Phosphate; enzyme: Lipin 2
6. Isotetracosanoyl-CoA + DG(10:0/14:0/0:0) => Coenzyme A + TG(10:0/14:0/i-24:0); enzyme: Diacylglycerol O-acyltransferase (Dgat1)

Linked pathways
Glycolysis via Dihydroxyacetone phosphate

Proteins
Glycerol-3-phosphate dehydrogenase [NAD(+)] (Gpd1l, D3ZAP9); Glycerol-3-phosphate acyltransferase 2, mitochondrial (Gpat2, D3ZI76); 1-acylglycerol-3-phosphate O-acyltransferase 1; Lipin 2; Diacylglycerol O-acyltransferase 1 (Dgat1, Q9ERM3)

Metabolites
Coenzyme A; DG(10:0/14:0/0:0); Decanoyl-CoA; Dihydroxyacetone phosphate; Glycerol 3-phosphate; Hydrogen Ion; Isotetracosanoyl-CoA; LPA(10:0/0:0); NAD; NADH; PA(10:0/14:0); Phosphate; TG(10:0/14:0/i-24:0); Tetradecanoyl-CoA; Water

References
PMID 15057822, PMID 22673903